AGORA2 Streptococcus oralis SK255: Vitamin B6 metabolism
Organism: Streptococcus oralis SK255
6 reactions and 8 genes.

reaction | equation | compartment | EC | gene rule | PMID
4HTHRS: 4-Hydroxy-L-threonine synthase | H2O + O-Phospho-4-hydroxy-L-threonine → 4-Hydroxy-L-threonine + phosphate | cytosol | 4.2.3.1 | WP_000177123.1 or HMPREF9968_RS11005 | -
E4PD: Erythrose 4-phosphate dehydrogenase | D-Erythrose 4-phosphate + H2O + NAD+ ⇌ 4-Phospho-D-erythronate + 2 H+ + NADH | cytosol | 1.2.1.72 | 1005704.3.1530.peg | -
PLPS: Pyridoxine biosynthesis glutamine amidotransferase | Glyceraldehyde 3-phosphate + L-glutamine + D-ribulose 5-phosphate(2-) → L-glutamate + 3 H2O + H+ + phosphate + Pyridoxal 5-phosphate | cytosol | 2.4.2.- | HMPREF9968_RS07290 or HMPREF9968_RS07295 | -
PYDAMK: Pyridoxamine Kinase | ATP + Pyridoxamine → ADP + H+ + Pyridoxamine 5-phosphate | cytosol | 2.7.1.35 | WP_000692406.1 or HMPREF9968_RS05165 | -
PYDXK: Pyridoxal Kinase | ATP + Pyridoxal → ADP + H+ + Pyridoxal 5-phosphate | cytosol | 2.7.1.35 | 1005704.3.71_12.peg | -
PYDXNK: Pyridoxine Kinase | ATP + Pyridoxine → ADP + H+ + Pyridoxine 5-phosphate | cytosol | 2.7.1.35 | HMPREF9968_RS05165 or WP_000692406.1 | -